One subsystem of lane122s000607_bin.3.o (franciscozorrilla/soil_auxo), a genome-scale metabolic model of an organism or community that the file does not name: 5 reactions and 2 genes.
The model file names no subsystems; reactions are grouped by the subsystem or pathway that their identifiers have in BiGG, VMH, KEGG or MetaCyc, so a group may be only a fragment of its pathway.

1. Dehydroshikimate dehydratase, EC 4.2.1.118
   3-Dehydroshikimate → 3,4-Dihydroxybenzoate + H2O  (cytosol)

2. Protocatechuate 3 4 dioxygenase, EC 1.13.11.3
   3,4-Dihydroxybenzoate + O2 → Cis,cis-Butadiene-1,2,4-tricarboxylate + 2 H+  (cytosol)

3. 3 carboxy cis cis muconate cycloisomerase, EC 5.5.1.2
   Cis,cis-Butadiene-1,2,4-tricarboxylate + H+ → 4-Carboxymuconolactone  (cytosol)

4. 3-oxoadipate enol-lactone hydrolase, EC 3.1.1.24
   5-Oxo-4,5-dihydrofuran-2-acetate + H2O → 3-Oxoadipate + H+  (cytosol)
   Genes: k141_278354_flag_1_multi_2_0000_len_4418_6

5. 3-oxoadipate CoA-transferase, EC 2.8.3.6
   3-Oxoadipate + Succinyl-CoA → 3-Oxoadipyl-CoA + Succinate  (cytosol)
   Genes: k141_383762_flag_1_multi_2_0000_len_2162_3

Genes: k141_383762_flag_1_multi_2_0000_len_2162_3, k141_278354_flag_1_multi_2_0000_len_4418_6

Subsystem: Aromatic Compounds Degradation, B Ketoadipate pathway